One subsystem of 380_genome (pavan-kumar-s/community_modelling), a genome-scale metabolic model of an organism or community that the file does not name: 49 reactions and 7 genes.

1. L-Leucine:2-oxoglutarate aminotransferase, EC 2.6.1.6, 2.6.1.42
   2-Oxoglutarate + L-Leucine <-> L-Glutamate + 4MOP  (cytosol)
   Genes: NODE_3_55424_56425
   KEGG R01090; MetaNetX MNXR96229

2. L-Valine:2-oxoglutarate aminotransferase, EC 2.6.1.6, 2.6.1.42
   2-Oxoglutarate + L-Valine <-> L-Glutamate + 3-Methyl-2-oxobutanoate  (cytosol)
   Genes: NODE_3_55424_56425
   KEGG R01214; MetaNetX MNXR96230

3. L-Isoleucine:2-oxoglutarate aminotransferase, EC 2.6.1.6, 2.6.1.42
   2-Oxoglutarate + L-Isoleucine <-> L-Glutamate + 3MOP  (cytosol)
   Genes: NODE_3_55424_56425
   KEGG R02199; MetaNetX MNXR96228

4. Dodecanoyl-[acyl-carrier protein]:malonyl-CoA C-acyltransferase(decarboxylating, oxoacyl- and enoyl-reducing), EC 1.3.1.9
   H+ + NADH + (2E)-Dodecenoyl-[acp] -> NAD + Dodecanoyl-ACP  (cytosol)
   Genes: NODE_2_308387_309877 or NODE_2_112992_112093 or NODE_6_221038_221961
   KEGG R04724; MetaNetX MNXR109080

5. dodecanoyl-[acyl-carrier-protein]:malonyl-[acyl-carrier-protein] C-acyltransferase (decarboxylating), EC 2.3.1.179, 2.3.1.41
   H+ + Dodecanoyl-ACP + Malonyl-acyl-carrierprotein- -> CO2 + 3-oxotetradecanoyl-acp + ACP  (cytosol)
   Genes: NODE_2_308387_309877 or NODE_2_112992_112093 or NODE_6_223639_224862 or NODE_6_219648_220580
   KEGG R04726; MetaNetX MNXR109082

6. Dodecanoyl-[acyl-carrier-protein] hydrolase, EC 3.1.2.21
   H2O + Dodecanoyl-ACP -> H+ + ACP + ddca  (cytosol)
   Genes: NODE_6_188037_190307
   KEGG R04014; MetaNetX MNXR108591

7. (3R)-3-Hydroxybutanoyl-[acyl-carrier-protein] hydro-lyase, EC 4.2.1.59, 4.2.1.58, 4.2.1.60, 4.2.1.61
   (R)-3-Hydroxybutanoyl-[acyl-carrier protein] -> H2O + But-2-enoyl-[acyl-carrier protein]  (cytosol)
   KEGG R04428; MetaNetX MNXR94886

8. Butyryl-[acyl-carrier protein]:malonyl-CoA C-acyltransferase(decarboxylating, oxoacyl- and enoyl-reducing), EC 1.3.1.9
   H+ + NADH + But-2-enoyl-[acyl-carrier protein] -> NAD + Butyryl-ACP  (cytosol)
   Genes: NODE_2_308387_309877 or NODE_2_112992_112093 or NODE_6_221038_221961
   KEGG R04429; MetaNetX MNXR108883

9. butyryl-[acyl-carrier protein]:malonyl-[acyl-carrier-protein] C-acyltransferase (decarboxylating), EC 2.3.1.179, 2.3.1.41
   H+ + Butyryl-ACP + Malonyl-acyl-carrierprotein- -> CO2 + 3-Oxohexanoyl-[acp] + ACP  (cytosol)
   Genes: NODE_2_308387_309877 or NODE_2_112992_112093 or NODE_6_223639_224862 or NODE_6_219648_220580
   KEGG R04952; MetaNetX MNXR109245

10. 3-hydroxyacyl-[acyl-carrier-protein] dehydratase (n-C4:0), EC 4.2.1.59, 4.2.1.58, 4.2.1.60, 4.2.1.61
   (R)-3-Hydroxyacyl-[acyl-carrier protein] <-> H2O + But-2-enoyl-[acyl-carrier protein]  (cytosol)

11. (3R)-3-Hydroxybutanoyl-[acyl-carrier-protein] hydro-lyase, EC 2.3.1.86
   D-3-Hydroxyhexanoyl-[acp] <-> H2O + (2E)-Hexenoyl-[acp]  (cytosol)
   Genes: NODE_2_308387_309877 or NODE_2_112992_112093
   KEGG R04954; MetaNetX MNXR94887

12. Hexanoyl-[acyl-carrier protein]:malonyl-CoA C-acyltransferase(decarboxylating, oxoacyl- and enoyl-reducing), EC 1.3.1.9
   H+ + NADH + (2E)-Hexenoyl-[acp] -> NAD + Hexanoyl-ACP  (cytosol)
   Genes: NODE_2_308387_309877 or NODE_2_112992_112093 or NODE_6_221038_221961
   KEGG R04955; MetaNetX MNXR109246

13. hexanoyl-[acyl-carrier protein]:malonyl-[acyl-carrier-protein] C-acyltransferase (decarboxylating), EC 2.3.1.179, 2.3.1.41
   H+ + Hexanoyl-ACP + Malonyl-acyl-carrierprotein- -> CO2 + 3-oxooctanoyl-acp + ACP  (cytosol)
   Genes: NODE_2_308387_309877 or NODE_2_112992_112093 or NODE_6_223639_224862 or NODE_6_219648_220580
   KEGG R04957; MetaNetX MNXR109248

14. Hexanoyl-[acyl-carrier protein]:oxoacyl- and enoyl-reducing and thioester-hydrolysing), EC 2.3.1.86, 2.3.1.85
   H+ + NADPH + (2E)-Hexenoyl-[acp] -> NADP + Hexanoyl-ACP  (cytosol)
   Genes: NODE_2_112992_112093
   KEGG R04956; MetaNetX MNXR109247

15. (3R)-3-Hydroxypalmitoyl-[acyl-carrier-protein] hydro-lyase, EC 2.3.1.86
   R-3-hydroxypalmitoyl-acyl-carrierprotein- <-> H2O + (2E)-Hexadecenoyl-[acp]  (cytosol)
   Genes: NODE_2_308387_309877 or NODE_2_112992_112093
   KEGG R04544; MetaNetX MNXR94881

16. Hexadecanoyl-[acyl-carrier protein]:malonyl-CoA C-acyltransferase(decarboxylating, oxoacyl- and enoyl-reducing), EC 1.3.1.9
   H+ + NADH + (2E)-Hexadecenoyl-[acp] -> NAD + hexadecanoyl-acp  (cytosol)
   Genes: NODE_2_308387_309877 or NODE_2_112992_112093 or NODE_6_221038_221961
   KEGG R04969; MetaNetX MNXR109258

17. Hexadecanoyl-[acyl-carrier protein:malonyl-CoA C-acyltransferase(decarboxylating, oxoacyl- and enoyl-reducing and thioester-hydrolysing), EC 2.3.1.86, 2.3.1.85
   H+ + NADPH + (2E)-Hexadecenoyl-[acp] -> NADP + hexadecanoyl-acp  (cytosol)
   Genes: NODE_2_112992_112093
   KEGG R04970; MetaNetX MNXR109259

18. trans hexadecenoyl-[acp] reductase, EC 1.3.1.9
   H+ + NADH + (2E)-Hexadecenoyl-[acp] -> NAD + Palmitoyl-ACP  (cytosol)
   Genes: NODE_6_221038_221961

19. (3R)-3-Hydroxybutanoyl-[acyl-carrier-protein] hydro-lyase, EC 2.3.1.86
   (R)-3-Hydroxydecanoyl-[acyl-carrier protein] <-> H2O + (2E)-Decenoyl-[acp]  (cytosol)
   Genes: NODE_2_308387_309877 or NODE_2_112992_112093
   KEGG R04535; MetaNetX MNXR94876

20. Decanoyl-[acyl-carrier protein]:malonyl-CoA C-acyltransferase(decarboxylating, oxoacyl- and enoyl-reducing), EC 1.3.1.9
   H+ + NADH + (2E)-Decenoyl-[acp] -> NAD + Decanoyl-ACP  (cytosol)
   Genes: NODE_2_308387_309877 or NODE_2_112992_112093 or NODE_6_221038_221961
   KEGG R04961; MetaNetX MNXR109252

21. Decanoyl-[acyl-carrier protein]:malonyl-[acyl-carrier-protein] C-acyltransferase (decarboxylating), EC 2.3.1.179, 2.3.1.41
   H+ + Decanoyl-ACP + Malonyl-acyl-carrierprotein- -> CO2 + 3-oxododecanoyl-acp + ACP  (cytosol)
   Genes: NODE_2_308387_309877 or NODE_2_112992_112093 or NODE_6_223639_224862 or NODE_6_219648_220580
   KEGG R04963; MetaNetX MNXR109254

22. fatty-acyl-ACP hydrolase, EC 3.1.2.14
   H2O + Decanoyl-ACP -> H+ + ACP + Decanoate  (cytosol)
   KEGG R08158; MetaNetX MNXR111735

23. Decanoyl-[acyl-carrier protein]:malonyl-CoA C-acyltransferase(decarboxylating, oxoacyl- and enoyl-reducing and thioester-hydrolysing), EC 2.3.1.86, 2.3.1.85
   H+ + NADPH + (2E)-Decenoyl-[acp] -> NADP + Decanoyl-ACP  (cytosol)
   Genes: NODE_2_112992_112093
   KEGG R04962; MetaNetX MNXR109253

24. (3R)-3-Hydroxybutanoyl-[acyl-carrier-protein] hydro-lyase, EC 2.3.1.86
   (R)-3-Hydroxyoctanoyl-[acyl-carrier protein] -> H2O + (2E)-Octenoyl-[acp]  (cytosol)
   Genes: NODE_2_308387_309877 or NODE_2_112992_112093
   KEGG R04537; MetaNetX MNXR94888

25. Octanoyl-[acyl-carrier protein]:malonyl-CoA C-acyltransferase(decarboxylating, oxoacyl- and enoyl-reducing), EC 1.3.1.9
   H+ + NADH + (2E)-Octenoyl-[acp] -> NAD + Octanoyl-ACP  (cytosol)
   Genes: NODE_2_308387_309877 or NODE_2_112992_112093 or NODE_6_221038_221961
   KEGG R04958; MetaNetX MNXR109249

26. Octanoyl-[acyl-carrier protein]:malonyl-[acyl-carrier-protein] C-acyltransferase (decarboxylating), EC 2.3.1.179, 2.3.1.41
   H+ + Octanoyl-ACP + Malonyl-acyl-carrierprotein- -> CO2 + 3-oxodecanoyl-acp + ACP  (cytosol)
   Genes: NODE_2_308387_309877 or NODE_2_112992_112093 or NODE_6_223639_224862 or NODE_6_219648_220580
   KEGG R04960; MetaNetX MNXR109251

27. fatty-acyl-ACP hydrolase, EC 3.1.2.14
   H2O + Octanoyl-ACP -> H+ + ACP + octanoate  (cytosol)
   KEGG R08157; MetaNetX MNXR111734

28. Octanoyl-[acyl-carrier protein]:malonyl-CoA C-acyltransferase(decarboxylating, oxoacyl- and enoyl-reducing and thioester-hydrolysing), EC 2.3.1.86, 2.3.1.85
   H+ + NADPH + (2E)-Octenoyl-[acp] -> NADP + Octanoyl-ACP  (cytosol)
   Genes: NODE_2_112992_112093
   KEGG R04959; MetaNetX MNXR109250

29. (3R)-3-Hydroxypalmitoyl-[acyl-carrier-protein] hydro-lyase, EC 2.3.1.86
   HMA <-> H2O + (2E)-Tetradecenoyl-[acp]  (cytosol)
   Genes: NODE_2_308387_309877 or NODE_2_112992_112093
   KEGG R04568; MetaNetX MNXR94879

30. Tetradecanoyl-[acyl-carrier protein]:malonyl-CoA C-acyltransferase(decarboxylating, oxoacyl- and enoyl-reducing), EC 1.3.1.9
   H+ + NADH + (2E)-Tetradecenoyl-[acp] -> NAD + Myristoyl-ACP  (cytosol)
   Genes: NODE_2_308387_309877 or NODE_2_112992_112093 or NODE_6_221038_221961
   KEGG R04966; MetaNetX MNXR109255

31. Tetradecanoyl-[acyl-carrier protein]:malonyl-[acyl-carrier-protein] C-acyltransferase (decarboxylating), EC 2.3.1.179, 2.3.1.41
   H+ + Myristoyl-ACP + Malonyl-acyl-carrierprotein- -> CO2 + 3-oxohexadecanoyl-acp + ACP  (cytosol)
   Genes: NODE_2_308387_309877 or NODE_2_112992_112093 or NODE_6_223639_224862 or NODE_6_219648_220580
   KEGG R04968; MetaNetX MNXR109257

32. fatty-acyl-ACP hydrolase, EC 3.1.2.14
   H2O + Myristoyl-ACP -> H+ + ACP + Myristic acid  (cytosol)
   KEGG R08159; MetaNetX MNXR111736

33. Tetradecanoyl-[acyl-carrier protein]:malonyl-CoA C-acyltransferase(decarboxylating, oxoacyl- and enoyl-reducing and thioester-hydrolysing), EC 2.3.1.86, 2.3.1.85
   H+ + NADPH + (2E)-Tetradecenoyl-[acp] -> NADP + Myristoyl-ACP  (cytosol)
   Genes: NODE_2_112992_112093
   KEGG R04967; MetaNetX MNXR109256

34. Acyl-[acyl-carrier-protein]:malonyl-[acyl-carrier-protein] C-acyltransferase (decarboxylating), EC 2.3.1.179, 2.3.1.41
   H+ + Malonyl-acyl-carrierprotein- + Acetyl-ACP -> CO2 + Acetoacetyl-ACP + ACP  (cytosol)
   Genes: NODE_2_308387_309877 or NODE_2_112992_112093 or NODE_6_223639_224862 or NODE_6_219648_220580
   KEGG R04355; MetaNetX MNXR100912

35. Dodecanoyl-[acyl-carrier protein]: malonyl-CoA C-acyltransferase(decarboxylating, oxoacyl- and enoyl-reducing and thioester-hydrolysing), EC 2.3.1.86, 2.3.1.85
   H+ + NADPH + (2E)-Dodecenoyl-[acp] -> NADP + Dodecanoyl-ACP  (cytosol)
   Genes: NODE_2_112992_112093
   KEGG R04725; MetaNetX MNXR109081

36. acyl-[acyl-carrier-protein]:NAD+ oxidoreductase, EC 1.3.1.9
   H+ + NADH + trans-2,3-Dehydroacyl-[acyl-carrier protein] -> NAD + Acyl-[acyl-carrier protein]  (cytosol)
   Genes: NODE_6_221038_221961
   KEGG R01403; MetaNetX MNXR106970

37. (3R)-3-Hydroxypalmitoyl-[acyl-carrier protein] hydro-lyase, EC 4.2.1.59, 4.2.1.58, 4.2.1.60, 4.2.1.61
   R-3-hydroxypalmitoyl-acyl-carrierprotein- <-> H2O + 2-Hexadecenoyl-[acyl-carrier protein]  (cytosol)

38. rxn07579, EC 1.3.1.9
   H+ + NADH + (2E)-Octadecenoyl-[acp] -> NAD + Stearoyl-[acyl-carrier protein]  (cytosol)
   Genes: NODE_6_221038_221961
   KEGG R07765; MetaNetX MNXR111353

39. RXN-9548, EC 3.1.2.14
   H2O + Stearoyl-[acyl-carrier protein] -> H+ + ACP + ocdca  (cytosol)

40. 3-hydroxyacyl-[acyl-carrier-protein] dehydratase (n-C12:1), EC 4.2.1.59, 4.2.1.58, 4.2.1.60, 4.2.1.61
   (R)-3-hydroxy-cis-dodec-5-enoyl-[acyl-carrier protein] -> H2O + trans-3-cis-5-dodecenoyl-[acyl-carrier protein]  (cytosol)

41. enoyl-[acyl-carrier-protein] reductase (NADH) (n-C12:1), EC 1.3.1.9
   H+ + NADH + trans-3-cis-5-dodecenoyl-[acyl-carrier protein] <-> NAD + cis-dodec-5-enoyl-[acyl-carrier protein]  (cytosol)
   Genes: NODE_6_221038_221961

42. 3-hydroxyacyl-[acyl-carrier-protein] dehydratase (n-C14:1), EC 4.2.1.59, 4.2.1.58, 4.2.1.60, 4.2.1.61
   (R)-3-hydroxy-cis-myristol-7-eoyl-[acyl-carrier protein] -> H2O + trans-3-cis-7-myristoleoyl-[acyl-carrier protein]  (cytosol)

43. enoyl-[acyl-carrier-protein] reductase (NADH) (n-C14:1), EC 1.3.1.9
   H+ + NADH + trans-3-cis-7-myristoleoyl-[acyl-carrier protein] <-> NAD + Tetradecenoyl-ACP  (cytosol)
   Genes: NODE_6_221038_221961

44. 3-hydroxyacyl-[acyl-carrier-protein] dehydratase (n-C16:1), EC 4.2.1.59, 4.2.1.58, 4.2.1.60, 4.2.1.61
   (R)-3-hydroxy-cis-palm-9-eoyl-[acyl-carrier protein] -> H2O + trans-3-cis-9-palmitoleoyl-[acyl-carrier protein]  (cytosol)

45. enoyl-[acyl-carrier-protein] reductase (NADH) (n-C16:1), EC 1.3.1.9
   H+ + NADH + trans-3-cis-9-palmitoleoyl-[acyl-carrier protein] <-> NAD + Hexadecenoyl-ACP  (cytosol)
   Genes: NODE_6_221038_221961

46. 3-hydroxyacyl-[acyl-carrier-protein] dehydratase (n-C18:0), EC 4.2.1.59, 4.2.1.58, 4.2.1.60, 4.2.1.61
   R-3-Hydroxyoctadecanoyl-acyl-carrierprotein- -> H2O + trans-octadec-2-enoyl-[acyl-carrier protein]  (cytosol)
   KEGG R07764; MetaNetX MNXR94883

47. 3-hydroxyacyl-[acyl-carrier-protein] dehydratase (n-C18:1), EC 4.2.1.59, 4.2.1.58, 4.2.1.60, 4.2.1.61
   (R)-3-hydroxy-cis-vacc-11-enoyl-[acyl-carrier protein] -> H2O + trans-3-cis-11-vacceoyl-[acyl-carrier protein]  (cytosol)

48. enoyl-[acyl-carrier-protein] reductase (NADH) (n-C18:1), EC 1.3.1.9
   H+ + NADH + trans-3-cis-11-vacceoyl-[acyl-carrier protein] <-> NAD + Octadecenoyl-ACP  (cytosol)
   Genes: NODE_6_221038_221961

49. fatty-acyl-ACP hydrolase, EC 3.1.2.14
   H2O + Octadecanoyl-ACP -> H+ + ACP + ocdca  (cytosol)

Subsystem: even iso-branched-chain fatty acid biosynthesis